Alanine, aspartate and glutamate metabolism in an organism or community that the file does not name
Subsystem of SRR9274988.asm1 (Gibbons-Lab/2021_microbiome_course_data), a genome-scale metabolic model of an organism or community that the file does not name. It holds 3 reactions and 2 genes.
The model file names no subsystems; reactions are grouped by the subsystem or pathway that their identifiers have in BiGG, VMH, KEGG or MetaCyc, so a group may be only a fragment of its pathway.

- 2-Oxoglutarate + Beta-Alanine <=> L-Glutamate + Malonate semialdehyde in the cytosol. 3-Aminopropanoate 2-oxoglutarate aminotransferase, encoded by k141_39_4.
- H+ + Malonate semialdehyde <=> Acetaldehyde + CO2 in the cytosol. MSADC, no gene assigned.
- L-Aspartate + H+ => L-Alanine + CO2 in the cytosol. Aspartate 4-decarboxylase (EC 4.1.1.12), encoded by k141_16_13. Rhea 12621, 12622; KEGG R00397; MetaNetX MNXR96078.